Glutathione metabolism in Escherichia coli 2780750
Subsystem of AGORA2 Escherichia coli 2780750, a genome-scale metabolic model of Escherichia coli 2780750, version 2.01. It holds 11 reactions and 22 genes.

- L-cysteinylglycine + H2O => L-cysteine + Glycine in the cytosol. Alanyl Aminopeptidase (Cys-Gly) (EC 3.4.11.1, 3.4.11.2, 3.4.11.23, 3.4.13.-, 3.4.13.18), encoded by (WP_001404616.1 or EC2780750_RS01375) or EC2780750_RS23720 or EC2780750_RS13135 or EC2780750_RS05295 or EC2780750_RS01885 or EC2780750_RS04760 or EC2780750_RS13820 or (EC2780750_RS00095 or EC2780750_RS04760).
- ATP + L-cysteine + L-glutamate => ADP + gamma-L-Glutamyl-L-cysteine + H+ + phosphate in the cytosol. Gamma-Glutamylcysteine Synthetase (EC 6.3.2.2), encoded by EC2780750_RS14505 or WP_001402441.1 or WP_001402087.1.
- ATP + gamma-L-Glutamyl-L-cysteine + Glycine => ADP + Reduced glutathione + H+ + phosphate in the cytosol. Glutathione Synthetase (EC 6.3.2.3), encoded by EC2780750_RS16070.
- 15(S)-HPETE(1-) + 2 Reduced glutathione <=> Oxidized glutathione + H2O + (15S)-15-Hydroxy-5,8,11-cis-13-trans-eicosatetraenoate in the cytosol. Glutathione: 15-HPETE oxidoreductase, encoded by EC2780750_RS09235 or WP_001154187.1.
- 2 Reduced glutathione + NADP+ <=> Oxidized glutathione + H+ + NADPH in the cytosol. glutathione disulfide reductase (EC 1.8.1.7), encoded by WP_000160808.1 or EC2780750_RS19210.
- 2 Reduced glutathione + Hydrogen peroxide => Oxidized glutathione + 2 H2O in the cytosol. Glutathione Peroxidase (EC 1.11.1.9), encoded by (WP_001154187.1 or EC2780750_RS09235) or (WP_001154187.1 or EC2780750_RS09235).
- 5-oxoprolinate + ATP + 2 H2O => ADP + L-glutamate + H+ + phosphate in the cytosol. 5-Oxoproline Amidohydrolase (ATP-Hydrolysing) (Ir) (EC 3.5.2.9), encoded by EC2780750_RS16015 or WP_001474608.1.
- L-3-Cyanoalanine + L-glutamate + H+ <=> gamma-Glutamyl-beta-cyanoalanine + H2O in the cytosol. (5-Glutamyl)-peptide:amino-acid 5-glutamyltransferase (EC 2.3.2.2), encoded by WP_001725064.1 or EC2780750_RS18935.
- L-3-Cyanoalanine + L-glutamate + 2 H+ => gamma-Glutamyl-3-aminopropiononitrile + CO2 + H2O in the cytosol. (5-Glutamyl)-peptide:amino-acid 5-glutamyltransferase (EC 2.3.2.2), encoded by EC2780750_RS18935 or WP_001725064.1.
- L-cysteinylglycine + L-glutamate => Reduced glutathione + H2O in the cytosol. Gamma-glutamyltransferase (EC 2.3.2.2), encoded by EC2780750_RS18935 or WP_001725064.1.
- N1,N8-Bis(glutathionyl)spermidine + Hydroperoxide <=> H2O + ROH + Trypanothione disulfide in the cytosol. trypanothione:hydroperoxide oxidoreductase, encoded by WP_001402398.1.